One subsystem of 761 (emmaatlls/git_repository_emma), a genome-scale metabolic model of an organism or community that the file does not name: 3 reactions and 4 genes.
The model file names no subsystems; reactions are grouped by the subsystem or pathway that their identifiers have in BiGG, VMH, KEGG or MetaCyc, so a group may be only a fragment of its pathway.

1. DGTP:pyruvate 2-O-phosphotransferase, cytosol, EC 2.7.1.40
   DGDP + H+ + Phosphoenolpyruvate -> DGTP + Pyruvate  (cytosol)
   Genes: CMKDEE_00321 or CMKDEE_00942

2. Deoxyguanosine kinase, EC 2.7.1.113, 2.7.1.145, 2.7.1.74
   ATP + Deoxyguanosine -> ADP + DGMP + H+  (cytosol)
   Genes: CMKDEE_00263

3. Nucleoside diphosphate kinase  ATPIDP, EC 2.7.4.6
   ATP + IDP <-> ADP + ITP  (cytosol)
   Genes: CMKDEE_02309

Subsystem: Purine metabolism